Riboflavin metabolism in Bacteroides ovatus
Subsystem of 28116.7 (emmamglass/PATHGENN), a genome-scale metabolic model of Bacteroides ovatus. It holds 10 reactions and 12 genes.
The model file names no subsystems; reactions are grouped by the subsystem or pathway that their identifiers have in BiGG, VMH, KEGG or MetaCyc, so a group may be only a fragment of its pathway.
Identifiers like pchi:PC41400_25605 are KEGG genes, often of other species, which seem to stand in for this genome's matching genes.

1. 5-amino-6-(5-phosphoribitylamino)uracil phosphatase, EC 3.1.3.-, 3.1.3.104
   5-Amino-6--5-phosphoribitylaminouracil + H2O -> 4--1-D-Ribitylamino-5-aminouracil + Phosphate  (cytosol)
   Genes: pchi:PC41400_25605 or erm:EYR00_04730 or pll:I858_008085 or vir:X953_14260 or boa:Bovatus_00690

2. 5-amino-6-(D-ribitylamino)uracil butanedionetransferase, EC 2.5.1.78
   3-4-dihydroxy-2-butanone4-phosphate + 4--1-D-Ribitylamino-5-aminouracil -> 2 H2O + Phosphate + H+ + 6-7-Dimethyl-8--1-D-ribityllumazine  (cytosol)
   Genes: bxy:BXY_33370

3. 6,7-Dimethyl-8-(1-D-ribityl)lumazine:6,7-dimethyl-8-(1-D-ribityl), EC 2.5.1.9
   2 6-7-Dimethyl-8--1-D-ribityllumazine + H+ -> Riboflavin + 4--1-D-Ribitylamino-5-aminouracil  (cytosol)
   Genes: boa:Bovatus_01338

4. ATP:riboflavin 5'-phosphotransferase, EC 2.7.1.26
   ATP + Riboflavin <-> ADP + FMN  (cytosol)
   Genes: sbr:SY1_23010 or boa:Bovatus_02684

5. Fmn Hydrolase, EC 3.1.3.-, 3.1.3.102, 3.1.3.2
   H2O + FMN -> Riboflavin + Phosphate + H+  (cytosol)
   Genes: erm:EYR00_04730

6. ATP:FMN adenylyltransferase, EC 2.7.7.2
   ATP + FMN -> PPi + FAD  (cytosol)
   Genes: sbr:SY1_23010 or boa:Bovatus_02684

7. GTP 7,8-8,9-dihydrolase (diphosphate-forming), EC 3.5.4.25
   3 H2O + GTP -> 2,5-Diamino-6-(5'-phosphoribosylamino)-4-pyrimidineone + PPi + Formate + 3 H+  (cytosol)
   Genes: arn:CGK93_10245 or boa:Bovatus_02397

8. 2,5-Diamino-6-hydroxy-4-(5-phosphoribosylamino)-pyrimidine 2-aminohydrolase, EC 3.5.4.26
   H2O + H+ + 2,5-Diamino-6-(5'-phosphoribosylamino)-4-pyrimidineone -> 5-Amino-6--5-phosphoribosylaminouracil + NH3  (cytosol)
   Genes: boa:Bovatus_03834

9. 5-Amino-6-(5-Phosphoribitylamino)Uracil:Nadp+ 1'-Oxidoreductase, EC 1.1.1.193
   NADP + 5-Amino-6--5-phosphoribitylaminouracil <-> NADPH + H+ + 5-Amino-6--5-phosphoribosylaminouracil  (cytosol)
   Genes: boa:Bovatus_03834

10. 3,4-Dihydroxy-2-butanone 4-phosphate synthase, EC 4.1.99.12
   D-Ribulose5-phosphate -> Formate + H+ + 3-4-dihydroxy-2-butanone4-phosphate  (cytosol)
   Genes: boa:Bovatus_02397

Genes: pchi:PC41400_25605, erm:EYR00_04730, pll:I858_008085, vir:X953_14260, boa:Bovatus_00690, sbr:SY1_23010, boa:Bovatus_02684, boa:Bovatus_01338, arn:CGK93_10245, boa:Bovatus_02397, bxy:BXY_33370, boa:Bovatus_03834